Recon2.2_FBC_trimmed_final (PhysiCelldFBA/dfba_sbml_models): PHOSPHATIDYLINOSITOL PHOSPHATE METABOLISM
Organism: an organism or community that the file does not name
10 reactions and 6 genes.
The model file names no subsystems; reactions are grouped by the subsystem or pathway that their identifiers have in BiGG, VMH, KEGG or MetaCyc, so a group may be only a fragment of its pathway.

- H2O + 1-phosphatidyl-1D-myo-inositol 4,5-bisphosphate <-> 5 H+ + 1-phosphatidyl-1D-myo-inositol 5-phosphate(3-) + phosphate in the nucleus. RE1447 (EC 3.1.3.66, 3.1.3.78), no gene assigned.
- H2O + 1-phosphatidyl-1D-myo-inositol 5-phosphate(3-) <-> 1-phosphatidyl-1D-myo-inositol(1-) + phosphate in the nucleus. RE1448, no gene assigned.
- H2O + 1-phosphatidyl-1D-myo-inositol 3-phosphate(3-) <-> 1-phosphatidyl-1D-myo-inositol(1-) + phosphate in the cytoplasm. RE3270, no gene assigned.
- H2O + 1-phosphatidyl-1D-myo-inositol(1-) <-> H+ + myo-inositol + phosphatidate(2-) in the cytoplasm. RE3273, encoded by HGNC_9068.
- ATP(4-) + 1-phosphatidyl-1D-myo-inositol(1-) -> ADP(3-) + H+ + 1-phosphatidyl-1D-myo-inositol 5-phosphate(3-) in the endoplasmic reticulum. RE1441 (EC 2.7.1.150), no gene assigned.
- H2O + 1-phosphatidyl-1D-myo-inositol 5-phosphate(3-) <-> 1-phosphatidyl-1D-myo-inositol(1-) + phosphate in the endoplasmic reticulum. RE1448, no gene assigned.
- H2O + 1-phosphatidyl-1D-myo-inositol 4,5-bisphosphate <-> 5 H+ + 1-phosphatidyl-1D-myo-inositol 5-phosphate(3-) + phosphate in the mitochondrion. RE1447 (EC 3.1.3.66, 3.1.3.78), no gene assigned.
- ATP(4-) + 4 H+ + 1-phosphatidyl-1D-myo-inositol 5-phosphate(3-) -> ADP(3-) + 1-phosphatidyl-1D-myo-inositol 4,5-bisphosphate in the mitochondrion. RE2972 (EC 2.7.1.149), encoded by HGNC_8983 or HGNC_8984.
- ATP(4-) + 1-phosphatidyl-1D-myo-inositol 3,5-bisphosphate(5-) -> ADP(3-) + H+ + 1-phosphatidyl-1D-myo-inositol 3,4,5-trisphosphate(7-) in the endoplasmic reticulum. RE1957, encoded by HGNC_23786 or HGNC_8997 or HGNC_8998.
- H2O + 1-phosphatidyl-1D-myo-inositol 3,4,5-trisphosphate(7-) <-> 1-phosphatidyl-1D-myo-inositol 3,5-bisphosphate(5-) + phosphate in the endoplasmic reticulum. RE3268, no gene assigned.

Genes: HGNC_23786, HGNC_8997, HGNC_8998, HGNC_8983, HGNC_8984, HGNC_9068